Lactobacillus kunkeei strain AR114 (Tjmoutinho/Lactobacillus): Anthocyanin biosynthesis
Organism: Apilactobacillus kunkeei
6 reactions and 1 gene.
The model file names no subsystems; reactions are grouped by the subsystem or pathway that their identifiers have in BiGG, VMH, KEGG or MetaCyc, so a group may be only a fragment of its pathway.

1. hydroxycinnamoyl-CoA:anthocyanidin 3,5-diglucoside 5-O-glucoside-6'''-O-hydroxycinnamoyltransferase (rxn07670_c), EC 2.3.1.153
   4-Coumaroyl-CoA + Pelargonin ⇌ CoA + Pelargonidin 3-O-beta-D-glucoside 5-O-(6-coumaroyl-beta-D-glucoside)  (cytosol)
   Genes: 148814_._6_._peg_._1347

2. hydroxycinnamoyl-CoA:anthocyanidin 3,5-diglucoside 5-O-glucoside-6'''-O-hydroxycinnamoyltransferase (rxn07721_c), EC 2.3.1.153
   Caffeoyl-CoA + Cyanin ⇌ CoA + Cyanidin 3-glucoside 5-caffeoylglucoside  (cytosol)
   Genes: 148814_._6_._peg_._1347

3. hydroxycinnamoyl-CoA:anthocyanidin 3,5-diglucoside 5-O-glucoside-6'''-O-hydroxycinnamoyltransferase (rxn07734_c), EC 2.3.1.153
   Caffeoyl-CoA + Delphin ⇌ CoA + Delphinidin 3-glucoside 5-caffoyl-glucoside  (cytosol)
   Genes: 148814_._6_._peg_._1347

4. hydroxycinnamoyl-CoA:anthocyanidin 3,5-diglucoside 5-O-glucoside-6'''-O-hydroxycinnamoyltransferase (rxn07673_c), EC 2.3.1.153
   4-Coumaroyl-CoA + Delphin ⇌ CoA + Delphinidin 3-O-beta-D-glucoside 5-O-(6-coumaroyl-beta-D-glucoside)  (cytosol)
   Genes: 148814_._6_._peg_._1347

5. hydroxycinnamoyl-CoA:anthocyanidin 3,5-diglucoside 5-O-glucoside-6'''-O-hydroxycinnamoyltransferase (rxn07720_c), EC 2.3.1.153
   Caffeoyl-CoA + Pelargonin ⇌ CoA + Pelargonidin 3-glucoside 5-caffeoylglucoside  (cytosol)
   Genes: 148814_._6_._peg_._1347

6. hydroxycinnamoyl-CoA:anthocyanidin 3,5-diglucoside 5-O-glucoside-6'''-O-hydroxycinnamoyltransferase (rxn07672_c), EC 2.3.1.153
   4-Coumaroyl-CoA + Cyanin ⇌ CoA + Cyanidin 3-O-beta-D-glucoside 5-O-(6-coumaroyl-beta-D-glucoside)  (cytosol)
   Genes: 148814_._6_._peg_._1347